Lactobacillus iners DSM 13335 (Tjmoutinho/Lactobacillus): Peptidoglycan biosynthesis
Organism: Lactobacillus iners DSM 13335
7 reactions and 5 genes.
The model file names no subsystems; reactions are grouped by the subsystem or pathway that their identifiers have in BiGG, VMH, KEGG or MetaCyc, so a group may be only a fragment of its pathway.

1. UDP-N-acetylmuramoyl-L-alanyl-D-glutamate:L-lysine gamma-ligase (ADP-forming), EC 6.3.2.7
   ATP + L-Lysine + UDP-N-acetylmuramoyl-L-alanyl-D-glutamate <=> ADP + Phosphate + H+ + UDP-N-acetylmuramoyl-L-alanyl-D-glutamyl-L-lysine  (cytosol)
   Genes: 525328_._4_._peg_._1021

2. Undecaprenyl-diphosphate phosphohydrolase, EC 3.6.1.27
   H2O + Bactoprenyl diphosphate => Phosphate + 2 H+ + Undecaprenylphosphate  (cytosol)
   Genes: 525328_._4_._peg_._703

3. UDPMurAc(oyl-L-Ala-D-gamma-Glu-L-Lys-D-Ala-D-Ala):undecaprenyl-phosphate phospho-N-acetylmuramoyl-pentapeptide-transferase, EC 2.7.8.13
   Undecaprenylphosphate + UDPMurAc(oyl-L-Ala-D-gamma-Glu-L-Lys-D-Ala-D-Ala) <=> UMP + MurAc(oyl-L-Ala-D-gamma-Glu-L-Lys-D-Ala-D-Ala)-diphospho- undecaprenol  (cytosol)
   Genes: 525328_._4_._peg_._343

4. UDP-N-acetylmuramoyl-L-alanyl-gamma-D-glutamyl-meso-2,6-diaminopimeloyl-D-alanyl-D-alanine:undecaprenyl-phosphate phospho-N-acetylmuramoyl-pentapeptide-transferase, EC 2.7.8.13
   Undecaprenylphosphate + UDP-N-acetylmuramoyl-L-alanyl-D-glutamyl-6-carboxy-L-lysyl-D-alanyl- D-alanine <=> UMP + Undecaprenyl-diphospho-N-acetylmuramoyl-L-alanyl-D-glutamyl-meso-2-6-diaminopimeloyl-D-alanyl-D-alanine  (cytosol)
   Genes: 525328_._4_._peg_._343

5. UDP-N-acetyl-D-glucosamine:undecaprenyl-diphospho-N-acetylmuramoyl-L-alanyl-gamma-D-glutamyl-meso-2,6-diaminopimeloyl-D-alanyl-D-alanine 4-beta-N-acetylglucosaminlytransferase, EC 2.4.1.227
   UDP-N-acetylglucosamine + Undecaprenyl-diphospho-N-acetylmuramoyl-L-alanyl-D-glutamyl-meso-2-6-diaminopimeloyl-D-alanyl-D-alanine <=> UDP + Undecaprenyl-diphospho-N-acetylmuramoyl--N-acetylglucosamine-L-ala-D-glu-meso-2-6-diaminopimeloyl-D-ala-D-ala  (cytosol)
   Genes: 525328_._4_._peg_._341

6. UDP-N-acetyl-D-glucosamine:N-acetyl-alpha-D-muramyl(oyl-L-Ala-gamma-D-Glu-L-Lys-D-Ala-D-Ala)-diphosphoundecaprenol 4-beta-N-acetylglucosaminlytransferase, EC 2.4.1.227
   UDP-N-acetylglucosamine + MurAc(oyl-L-Ala-D-gamma-Glu-L-Lys-D-Ala-D-Ala)-diphospho- undecaprenol <=> UDP + Undecaprenyl-diphospho-N-acetylmuramoyl-(N-acetylglucosamine)-L-alanyl-gamma-D-glutamyl-L-lysyl-D-alanyl-D-alanine  (cytosol)
   Genes: 525328_._4_._peg_._341

7. Undecaprenyl-diphospho-N-acetylmuramoyl-(N-acetylglucosamine)-L-alanyl-gamma-D-glutamyl-L-lysyl-D-alanyl-D-alanine:ammonia ligase (ADP-forming), EC 6.3.5.-
   ATP + NH3 + Undecaprenyl-diphospho-N-acetylmuramoyl-(N-acetylglucosamine)-L-alanyl-gamma-D-glutamyl-L-lysyl-D-alanyl-D-alanine => ADP + Phosphate + H+ + Undecaprenyl-diphospho-N-acetylmuramoyl-(N-acetylglucosamine)-L-alanyl-D-isoglutaminyl-L-lysyl-D-alanyl-D-alanine  (cytosol)
   Genes: 525328_._4_._peg_._1027